Lysine biosynthesis in Psychrobacter cryohalolentis
Subsystem of Psychrobacter_cryohalolentis_S28_bc23_testmultiplegenomes (TheMEMOLab/SalmonMicrobialGenomeAtlas_SMGA), a genome-scale metabolic model of Psychrobacter cryohalolentis. It holds 12 reactions and 10 genes.
The model file names no subsystems; reactions are grouped by the subsystem or pathway that their identifiers have in BiGG, VMH, KEGG or MetaCyc, so a group may be only a fragment of its pathway.

- H2O + N-Succinyl-LL-2,6-diaminoheptanedioate ⇌ Succinate + LL-2,6-Diaminoheptanedioate in the cytosol. N Succinyl LL 2 6 diaminoheptanedioate amidohydrolase (EC 3.5.1.18), encoded by Psychrobacter_cryohalolentis_S28_bc23__testmultiplegenomes.RAST.CDS.613.
- LL-2,6-Diaminoheptanedioate ⇌ 26dap_M in the cytosol. LL 2 6 Diaminoheptanedioate 2 epimerase (EC 5.1.1.7), encoded by Psychrobacter_cryohalolentis_S28_bc23__testmultiplegenomes.RAST.CDS.242.
- H+ + 26dap_M → CO2 + L-Lysine in the cytosol. meso 2 6 diaminoheptanedioate carboxy lyase L lysine forming (EC 4.1.1.20), encoded by Psychrobacter_cryohalolentis_S28_bc23__testmultiplegenomes.RAST.CDS.241.
- ATP + 26dap_M + UDP-N-acetylmuramoyl-L-alanyl-D-glutamate → H+ + ADP + Phosphate + UDP-N-acetylmuramoyl-L-alanyl-D-gamma-glutamyl-meso-2,6-diaminopimelate in the cytosol. UDP N acetylmuramoyl L alanyl D glutamate L meso 2 6 diaminoheptanedioate gamma ligase ADP forming (EC 6.3.2.13), encoded by Psychrobacter_cryohalolentis_S28_bc23__testmultiplegenomes.RAST.CDS.2546.
- ATP + D-Alanyl-D-alanine + UDP-N-acetylmuramoyl-L-alanyl-D-gamma-glutamyl-meso-2,6-diaminopimelate → H+ + ADP + Phosphate + UDP-N-acetylmuramoyl-L-alanyl-D-glutamyl-meso-2,6-diaminopimeloyl-D-alanyl-D-alanine in the cytosol. UDP N acetylmuramoyl L alanyl D glutamyl meso 2 6 diaminoheptanedioate D alanyl D alanine ligaseADP forming (EC 6.3.2.10, 6.3.2.15), encoded by Psychrobacter_cryohalolentis_S28_bc23__testmultiplegenomes.RAST.CDS.2545.
- l2a6o → H2O + H+ + 2,3,4,5-Tetrahydrodipicolinate in the cytosol. R04336 (EC 3.5.99.-), encoded by unknown gene.
- NADP+ + 2,3,4,5-Tetrahydrodipicolinate ⇌ H+ + NADPH + 2,3-Dihydrodipicolinate in the cytosol. 2 3 4 5 Tetrahydrodipicolinate NADP plus oxidoreductase (EC 1.3.1.26), encoded by Psychrobacter_cryohalolentis_S28_bc23__testmultiplegenomes.RAST.CDS.34.
- H2O + NAD+ + 2,3,4,5-Tetrahydrodipicolinate ⇌ H+ + NADH + 2,3-Dihydrodipicolinate in the cytosol. 2 3 4 5 tetrahydrodipicolinate NAD plus 4 oxidoreductase (EC 1.17.1.8), encoded by Psychrobacter_cryohalolentis_S28_bc23__testmultiplegenomes.RAST.CDS.34.
- H2O + NADP+ + 2,3,4,5-Tetrahydrodipicolinate ⇌ H+ + NADPH + 2,3-Dihydrodipicolinate in the cytosol. 2 3 4 5 tetrahydrodipicolinate NADP plus 4 oxidoreductase, encoded by Psychrobacter_cryohalolentis_S28_bc23__testmultiplegenomes.RAST.CDS.34.
- Pyruvate + L-Aspartate 4-semialdehyde ⇌ H2O + H+ + 2,3-Dihydrodipicolinate in the cytosol. L aspartate 4 semialdehyde hydro lyase adding pyruvate and cyclizing 2S 4S 4 hydroxy 2 3 4 5 tetrahydrodipicolinate forming (EC 4.3.3.7), encoded by Psychrobacter_cryohalolentis_S28_bc23__testmultiplegenomes.RAST.CDS.165.
- H2O + Succinyl-CoA + 2,3,4,5-Tetrahydrodipicolinate → CoA + N-Succinyl-2-L-amino-6-oxoheptanedioate in the cytosol. Succinyl CoA 2 3 4 5 tetrahydropyridine 2 6 dicarboxylate N succinyltransferase (EC 2.3.1.117), encoded by Psychrobacter_cryohalolentis_S28_bc23__testmultiplegenomes.RAST.CDS.793 or Psychrobacter_cryohalolentis_S28_bc23__testmultiplegenomes.RAST.CDS.792.
- 2-Oxoglutarate + N-Succinyl-LL-2,6-diaminoheptanedioate ⇌ L-Glutamate + N-Succinyl-2-L-amino-6-oxoheptanedioate in the cytosol. N Succinyl L 2 6 diaminoheptanedioate 2 oxoglutarate amino transferase (EC 2.6.1.17), encoded by Psychrobacter_cryohalolentis_S28_bc23__testmultiplegenomes.RAST.CDS.481.